23974 (SBRG/Pseudomonas_putida_GEMs): Lipopolysaccharide/O-antigen Biosynthesis
Organism: an organism or community that the file does not name
4 reactions and 5 genes.
The model file names no subsystems; reactions are grouped by the subsystem or pathway that their identifiers have in BiGG, VMH, KEGG or MetaCyc, so a group may be only a fragment of its pathway.

- (R)-3-Hydroxydecanoyl-[acyl-carrier protein] + UDP-N-acetyl-D-glucosamine <=> Acyl carrier protein + UDP 3 O 3 hydroxydecanoyl N acetylglucosamine in the cytosol. UDP N acetylglucosamine acyltransferase hydroxydecanoyl (EC 2.3.1.129), encoded by PP_1915 and PP_1603.
- H2O + UDP 3 O 3 hydroxydecanoyl N acetylglucosamine => Acetate + UDP 3 O 3 hydroxydecanoyl D glucosamine in the cytosol. UDP 3 O acetylglucosamine deacetylase hydroxydecanoil, encoded by PP_1343.
- (R)-3-Hydroxydodecanoyl-[acyl-carrier protein] + UDP 3 O 3 hydroxydecanoyl D glucosamine => Acyl carrier protein + H+ + UDP 2 3 3 hydroxydode decanoyl glucosamine in the cytosol. UDP 3 O 3 hydroxymyristoyl glucosamine acyltransferase, encoded by PP_1601.
- 2 3 3 hydroxydode decanoyl beta D glucosaminyl 1 phosphate + UDP 2 3 3 hydroxydode decanoyl glucosamine => H+ + Lipid A Disaccharide dode and decanoyl + UDP in the cytosol. Lipid A disaccaride synthase (EC 2.4.1.182), encoded by PP_1604.

Genes: PP_1604, PP_1601, PP_1915, PP_1603, PP_1343